A KEGG organism pathway
Organism: Bacillus thuringiensis MC28 (Prokaryotes > Bacteria > Bacilli > Bacillus)
The steps and any description are KEGG's general ones. This genome's genes are matched to them by orthology.

Reaction sequence 1:
(1) beta-D-Glucose 6-phosphate => D-Glucono-1,5-lactone 6-phosphate. beta-D-Glucose 6-phosphate + NADP+ <=> D-Glucono-1,5-lactone 6-phosphate + NADPH + H+ (R02736, EC 1.1.1.363, 1.1.1.49). Catalysed by glucose-6-phosphate 1-dehydrogenase: MC28_2515. Alternatively: beta-D-Glucose 6-phosphate + NAD+ <=> D-Glucono-1,5-lactone 6-phosphate + NADH + H+ (R10907, EC 1.1.1.363). Catalysed by glucose-6-phosphate 1-dehydrogenase: MC28_2515.
(2) D-Glucono-1,5-lactone 6-phosphate => 6-Phospho-D-gluconate. D-Glucono-1,5-lactone 6-phosphate + H2O <=> 6-Phospho-D-gluconate (R02035, EC 3.1.1.31). Catalysed by 6-phosphogluconolactonase: MC28_2509.
(3) 6-Phospho-D-gluconate => D-Ribulose 5-phosphate. 6-Phospho-D-gluconate + NADP+ <=> D-Ribulose 5-phosphate + CO2 + NADPH + H+ (R01528, EC 1.1.1.44). Catalysed by 6-phosphogluconate dehydrogenase: MC28_2513, MC28_G254. Alternatively: 6-Phospho-D-gluconate + NAD+ <=> D-Ribulose 5-phosphate + CO2 + NADH + H+ (R10221, EC 1.1.1.343). Catalysed by 6-phosphogluconate dehydrogenase: MC28_2513, MC28_G254.
(4) D-Ribulose 5-phosphate <=> D-Xylulose 5-phosphate (R01529, EC 5.1.3.1). Catalysed by ribulose-phosphate 3-epimerase: MC28_3083.
(5) From the product of step 3: D-Ribulose 5-phosphate <=> D-Ribose 5-phosphate. D-Ribose 5-phosphate <=> D-Ribulose 5-phosphate (R01056, EC 5.3.1.6). Catalysed by ribose 5-phosphate isomerase A: rpiA (MC28_1981); ribose 5-phosphate isomerase B: MC28_4555.
(6) D-Ribose 5-phosphate + D-Xylulose 5-phosphate <=> Sedoheptulose 7-phosphate + D-Glyceraldehyde 3-phosphate. Sedoheptulose 7-phosphate + D-Glyceraldehyde 3-phosphate <=> D-Ribose 5-phosphate + D-Xylulose 5-phosphate (R01641, EC 2.2.1.1). Catalysed by transketolase: MC28_2514, MC28_2827.
(7) Sedoheptulose 7-phosphate + D-Glyceraldehyde 3-phosphate <=> D-Erythrose 4-phosphate + D-Fructose 6-phosphate (R08575, EC 2.2.1.2). Catalysed by transaldolase: tal2 (MC28_2512), tal (MC28_5393).
(8) D-Erythrose 4-phosphate + D-Xylulose 5-phosphate <=> D-Fructose 6-phosphate + D-Glyceraldehyde 3-phosphate. D-Fructose 6-phosphate + D-Glyceraldehyde 3-phosphate <=> D-Erythrose 4-phosphate + D-Xylulose 5-phosphate (R01067, EC 2.2.1.1). Catalysed by transketolase: MC28_2514, MC28_2827.
(9) D-Fructose 6-phosphate <=> alpha-D-Glucose 6-phosphate. alpha-D-Glucose 6-phosphate <=> D-Fructose 6-phosphate (R13199, EC 5.3.1.9). Catalysed by glucose-6-phosphate isomerase: pgi (MC28_4166).
(10) alpha-D-Glucose 6-phosphate <=> beta-D-Glucose 6-phosphate (R02739, EC 5.3.1.9). Catalysed by glucose-6-phosphate isomerase: pgi.

Reaction sequence 2:
(1) alpha-D-Glucose => alpha-D-Glucose 6-phosphate. ATP + alpha-D-Glucose <=> ADP + alpha-D-Glucose 6-phosphate (R01786, EC 2.7.1.2). Catalysed by glucokinase: MC28_3556.
(2) alpha-D-Glucose 6-phosphate <=> D-Fructose 6-phosphate. Reaction R13199 (pgi), as in step 9 of reaction sequence 1.
(3) D-Fructose 6-phosphate => D-Fructose 1,6-bisphosphate. ATP + D-Fructose 6-phosphate <=> ADP + D-Fructose 1,6-bisphosphate (R00756, EC 2.7.1.11). Catalysed by 6-phosphofructokinase 1: pfkA (MC28_3877).
(4) D-Fructose 1,6-bisphosphate <=> Glycerone phosphate + D-Glyceraldehyde 3-phosphate (R01068, EC 4.1.2.13). Catalysed by fructose-bisphosphate aldolase, class II: fba (MC28_4571), MC28_G013.
(5) Glycerone phosphate <=> D-Glyceraldehyde 3-phosphate. D-Glyceraldehyde 3-phosphate <=> Glycerone phosphate (R01015, EC 5.3.1.1). Catalysed by triosephosphate isomerase (TIM): tpiA (MC28_4369).
(6) D-Glyceraldehyde 3-phosphate <=> 3-Phospho-D-glyceroyl phosphate. D-Glyceraldehyde 3-phosphate + Orthophosphate + NAD+ <=> 3-Phospho-D-glyceroyl phosphate + NADH + H+ (R01061, EC 1.2.1.12, 1.2.1.59). Catalysed by glyceraldehyde 3-phosphate dehydrogenase (phosphorylating): gap1 (MC28_4371); glyceraldehyde-3-phosphate dehydrogenase (NAD(P)+) (phosphorylating): MC28_3861. Alternatively: D-Glyceraldehyde 3-phosphate + Orthophosphate + NADP+ <=> 3-Phospho-D-glyceroyl phosphate + NADPH + H+ (R01063, EC 1.2.1.59). Catalysed by glyceraldehyde-3-phosphate dehydrogenase (NAD(P)+) (phosphorylating): MC28_3861.
(7) 3-Phospho-D-glyceroyl phosphate <=> 3-Phospho-D-glycerate. ATP + 3-Phospho-D-glycerate <=> ADP + 3-Phospho-D-glyceroyl phosphate (R01512, EC 2.7.2.3). Catalysed by phosphoglycerate kinase: pgk (MC28_4370).
(8) 3-Phospho-D-glycerate <=> 2-Phospho-D-glycerate. 2-Phospho-D-glycerate <=> 3-Phospho-D-glycerate (R01518, EC 5.4.2.11, 5.4.2.12). Catalysed by 2,3-bisphosphoglycerate-dependent phosphoglycerate mutase: MC28_0941, MC28_1287, gpmA (MC28_1686), MC28_2913, MC28_4236, MC28_F196; 2,3-bisphosphoglycerate-independent phosphoglycerate mutase: gpmI (MC28_4368).
(9) 2-Phospho-D-glycerate <=> Phosphoenolpyruvate. 2-Phospho-D-glycerate <=> Phosphoenolpyruvate + H2O (R00658, EC 4.2.1.11). Catalysed by enolase 1/2/3: eno (MC28_4367).
(10) Phosphoenolpyruvate => Pyruvate. ATP + Pyruvate <=> ADP + Phosphoenolpyruvate (R00200, EC 2.7.1.40). Catalysed by pyruvate kinase: MC28_3876.

Reaction sequence 3:
(1) Acetyl-CoA + Oxaloacetate <=> Citrate. Citrate + CoA <=> Acetyl-CoA + H2O + Oxaloacetate (R00351, EC 2.3.3.1, 2.3.3.5). Catalysed by citrate synthase: MC28_1557, MC28_3872.
(2) Citrate => Isocitrate. Citrate <=> cis-Aconitate + H2O (R01325, EC 4.2.1.3). Catalysed by aconitate hydratase: MC28_2762. Then: Isocitrate <=> cis-Aconitate + H2O (R01900, EC 4.2.1.3). Catalysed by aconitate hydratase: MC28_2762. Alternatively: Citrate <=> Isocitrate (R01324, EC 4.2.1.3). Catalysed by aconitate hydratase: MC28_2762.
(3) Isocitrate => 2-Oxoglutarate. Isocitrate + NADP+ <=> Oxalosuccinate + NADPH + H+ (R01899, EC 1.1.1.42). Catalysed by isocitrate dehydrogenase: icd (MC28_3871). Then: Oxalosuccinate <=> 2-Oxoglutarate + CO2 (R00268, EC 1.1.1.42). Catalysed by isocitrate dehydrogenase: icd. Alternatively: Isocitrate + NADP+ <=> 2-Oxoglutarate + CO2 + NADPH + H+ (R00267, EC 1.1.1.42). Catalysed by isocitrate dehydrogenase: icd.
(4) 2-Oxoglutarate + Enzyme N6-(lipoyl)lysine => [Dihydrolipoyllysine-residue succinyltransferase] S-succinyldihydrolipoyllysine. 2-Oxoglutarate + Thiamin diphosphate <=> 3-Carboxy-1-hydroxypropyl-ThPP + CO2 (R00621, EC 1.2.4.2). Catalysed by 2-oxoglutarate dehydrogenase E1 component: odhA (MC28_0484). Then: 3-Carboxy-1-hydroxypropyl-ThPP + Enzyme N6-(lipoyl)lysine <=> [Dihydrolipoyllysine-residue succinyltransferase] S-succinyldihydrolipoyllysine + Thiamin diphosphate (R03316, EC 1.2.4.2). Catalysed by 2-oxoglutarate dehydrogenase E1 component: odhA. Alternatively: 2-Oxoglutarate + Enzyme N6-(lipoyl)lysine <=> [Dihydrolipoyllysine-residue succinyltransferase] S-succinyldihydrolipoyllysine + CO2 (R01700, EC 1.2.4.2). Catalysed by 2-oxoglutarate dehydrogenase E1 component: odhA.
(5) [Dihydrolipoyllysine-residue succinyltransferase] S-succinyldihydrolipoyllysine => Succinyl-CoA + Enzyme N6-(dihydrolipoyl)lysine. Succinyl-CoA + Enzyme N6-(dihydrolipoyl)lysine <=> CoA + [Dihydrolipoyllysine-residue succinyltransferase] S-succinyldihydrolipoyllysine (R02570, EC 2.3.1.61). Catalysed by 2-oxoglutarate dehydrogenase E2 component (dihydrolipoamide succinyltransferase): MC28_0483.
(6) Enzyme N6-(dihydrolipoyl)lysine => Enzyme N6-(lipoyl)lysine. Enzyme N6-(dihydrolipoyl)lysine + NAD+ <=> Enzyme N6-(lipoyl)lysine + NADH + H+ (R07618, EC 1.8.1.4). Catalysed by dihydrolipoyl dehydrogenase: MC28_1964, MC28_3258, MC28_3454.
  Alternative to steps 4-5: 2-Oxoglutarate <=> Succinyl-CoA. 2 Reduced ferredoxin + Succinyl-CoA + CO2 + 2 H+ <=> 2 Oxidized ferredoxin + 2-Oxoglutarate + CoA (R01197, EC 1.2.7.11, 1.2.7.3). Catalysed by 2-oxoglutarate/2-oxoacid ferredoxin oxidoreductase subunit alpha: MC28_2943; 2-oxoglutarate/2-oxoacid ferredoxin oxidoreductase subunit beta: MC28_2942.
(7) Succinyl-CoA <=> Succinate. ATP + Succinate + CoA <=> ADP + Orthophosphate + Succinyl-CoA (R00405, EC 6.2.1.5). Catalysed by succinyl-CoA synthetase alpha subunit: sucD (MC28_3058); succinyl-CoA synthetase beta subunit: sucC (MC28_3059).
(8) Succinate <=> Fumarate. Quinone + Succinate <=> Hydroquinone + Fumarate (R02164, EC 1.3.5.1). Catalysed by succinate dehydrogenase flavoprotein subunit: sdhA (MC28_3795); succinate dehydrogenase iron-sulfur subunit: sdhB (MC28_3794); succinate dehydrogenase cytochrome b subunit: MC28_3796.
(9) Fumarate <=> (S)-Malate. (S)-Malate <=> Fumarate + H2O (R01082, EC 4.2.1.2). Catalysed by fumarate hydratase, class I: MC28_5148; fumarate hydratase, class II: fumC (MC28_0963).
(10) (S)-Malate => Oxaloacetate. (S)-Malate + NAD+ <=> Oxaloacetate + NADH + H+ (R00342, EC 1.1.1.37). Catalysed by malate dehydrogenase: mdh (MC28_3870). Alternatively: (S)-Malate + Quinone <=> Oxaloacetate + Hydroquinone (R00361, EC 1.1.5.4). Catalysed by malate dehydrogenase (quinone): mqo (MC28_2158).

Reaction sequence 4 (genes listed for only part of it):
(1) Oxaloacetate + Propanoyl-CoA <=> 2-Methylcitrate. 2-Methylcitrate + CoA <=> Propanoyl-CoA + Oxaloacetate + H2O (R00931, EC 2.3.3.5). Catalysed by 2-methylcitrate synthase: MC28_3872.
(2) 2-Methylcitrate => 2-Methyl-trans-aconitate. Reaction R11263. No gene is listed for this step.
(3) 2-Methyl-trans-aconitate => (Z)-But-2-ene-1,2,3-tricarboxylate. Reaction R11264. No gene is listed for this step.
  Alternative to steps 2-3: 2-Methylcitrate => (Z)-But-2-ene-1,2,3-tricarboxylate. 2-Methylcitrate <=> (Z)-But-2-ene-1,2,3-tricarboxylate + H2O (R04424, EC 4.2.1.79). Catalysed by 2-methylcitrate dehydratase: MC28_1558.
(4) (Z)-But-2-ene-1,2,3-tricarboxylate <=> (2S,3R)-3-Hydroxybutane-1,2,3-tricarboxylate. (2S,3R)-3-Hydroxybutane-1,2,3-tricarboxylate <=> (Z)-But-2-ene-1,2,3-tricarboxylate + H2O (R04425, EC 4.2.1.99). Catalysed by aconitate hydratase A / 2-methylisocitrate dehydratase: MC28_2762.
(5) (2S,3R)-3-Hydroxybutane-1,2,3-tricarboxylate <=> Succinate. (2S,3R)-3-Hydroxybutane-1,2,3-tricarboxylate <=> Pyruvate + Succinate (R00409, EC 4.1.3.30). Catalysed by isocitrate/methylisocitrate lyase: aceA (MC28_0348); methylisocitrate lyase: MC28_1559.
(6) Succinate <=> Fumarate. Reaction R02164 (sdhA, sdhB, MC28_3796), as in step 8 of reaction sequence 3.
(7) Fumarate <=> (S)-Malate. Reaction R01082 (MC28_5148, fumC), as in step 9 of reaction sequence 3.
(8) (S)-Malate => Oxaloacetate. Reaction R00342 (mdh), as in step 10 of reaction sequence 3. Alternatively: Reaction R00361 (mqo), as in step 10 of reaction sequence 3.

Reaction sequence 5:
(1) Acetyl-CoA + Oxaloacetate <=> Citrate. Reaction R00351 (MC28_1557, MC28_3872), as in step 1 of reaction sequence 3.
(2) Citrate => cis-Aconitate. Reaction R01325 (MC28_2762), as in step 2 of reaction sequence 3.
(3) cis-Aconitate => Isocitrate. Reaction R01900 (MC28_2762), as in step 2 of reaction sequence 3.
(4) Isocitrate => Glyoxylate. Isocitrate <=> Succinate + Glyoxylate (R00479, EC 4.1.3.1). Catalysed by isocitrate/methylisocitrate lyase: aceA.
(5) Acetyl-CoA + Glyoxylate <=> (S)-Malate. (S)-Malate + CoA <=> Acetyl-CoA + H2O + Glyoxylate (R00472, EC 2.3.3.9). Catalysed by malate synthase: MC28_0347.
(6) (S)-Malate <=> Oxaloacetate. Reaction R00342 (mdh), as in step 10 of reaction sequence 3.

Reaction sequence 6:
(1) Glycine + Lipoylprotein <=> [Protein]-S8-aminomethyldihydrolipoyllysine + CO2 (R03425, EC 1.4.4.2). Catalysed by glycine cleavage system P protein (glycine dehydrogenase) subunit 1: gcvPA (MC28_3518); glycine cleavage system P protein (glycine dehydrogenase) subunit 2: gcvPB (MC28_3517).
(2) [Protein]-S8-aminomethyldihydrolipoyllysine + Tetrahydrofolate <=> Dihydrolipoylprotein + 5,10-Methylenetetrahydrofolate + Ammonia (R04125, EC 2.1.2.10). Catalysed by glycine cleavage system T protein (aminomethyltransferase): gcvT (MC28_3519).
(3) Dihydrolipoylprotein => Lipoylprotein. Dihydrolipoylprotein + NAD+ <=> Lipoylprotein + NADH + H+ (R03815, EC 1.8.1.4). Catalysed by dihydrolipoyl dehydrogenase: MC28_1964, MC28_3258, MC28_3454.
(4) From the substrate of step 2: Glycine + Tetrahydrofolate => Ammonia + 5,10-Methylenetetrahydrofolate. Glycine + Tetrahydrofolate + NAD+ <=> 5,10-Methylenetetrahydrofolate + Ammonia + CO2 + NADH + H+ (R01221, EC 1.4.1.27). Catalysed by glycine cleavage system P protein (glycine dehydrogenase) subunit 1: gcvPA; glycine cleavage system P protein (glycine dehydrogenase) subunit 2: gcvPB; dihydrolipoyl dehydrogenase: MC28_1964, MC28_3258, MC28_3454; glycine cleavage system T protein (aminomethyltransferase): gcvT; glycine cleavage system H protein: gcvH (MC28_4256).

Reaction sequence 7:
(1) L-Serine => O-Acetyl-L-serine. L-Serine + Acetyl-CoA <=> O-Acetyl-L-serine + CoA (R00586, EC 2.3.1.30). Catalysed by serine O-acetyltransferase: MC28_4801.
(2) O-Acetyl-L-serine + Hydrogen sulfide => L-Cysteine. O-Acetyl-L-serine + Hydrogen sulfide <=> L-Cysteine + Acetate (R00897, EC 2.5.1.47). Catalysed by cysteine synthase: MC28_1018, MC28_2125, cysK (MC28_4782), MC28_E121.

Reaction sequence 8:
(1) Acetyl-CoA <=> Acetyl phosphate. Acetyl-CoA + Orthophosphate <=> CoA + Acetyl phosphate (R00230, EC 2.3.1.8). Catalysed by phosphate acetyltransferase: MC28_4620.
(2) Acetyl phosphate <=> Acetate. ATP + Acetate <=> ADP + Acetyl phosphate (R00315, EC 2.7.2.1). Catalysed by acetate kinase: ackA (MC28_3915).

Reaction sequence 9 (genes listed for only part of it):
(1) CO2 + D-Ribulose 1,5-bisphosphate => 3-Phospho-D-glycerate. Reaction R00024. No gene is listed for this step.
(2) 3-Phospho-D-glycerate <=> 3-Phospho-D-glyceroyl phosphate. Reaction R01512 (pgk), as in step 7 of reaction sequence 2.
(3) 3-Phospho-D-glyceroyl phosphate <=> D-Glyceraldehyde 3-phosphate. Reaction R01061 (gap1, MC28_3861), as in step 6 of reaction sequence 2. Alternatively: Reaction R01063 (MC28_3861), as in step 6 of reaction sequence 2.
(4) D-Glyceraldehyde 3-phosphate <=> Glycerone phosphate. Reaction R01015 (tpiA), as in step 5 of reaction sequence 2.
(5) D-Glyceraldehyde 3-phosphate + Glycerone phosphate <=> D-Fructose 1,6-bisphosphate. Reaction R01068 (fba, MC28_G013), as in step 4 of reaction sequence 2.
(6) D-Fructose 1,6-bisphosphate => D-Fructose 6-phosphate. D-Fructose 1,6-bisphosphate + H2O <=> D-Fructose 6-phosphate + Orthophosphate (R00762, EC 3.1.3.11). Catalysed by fructose-1,6-bisphosphatase II: MC28_4227, glpX (MC28_4569).
(7) D-Fructose 6-phosphate + D-Glyceraldehyde 3-phosphate <=> D-Erythrose 4-phosphate + D-Xylulose 5-phosphate. Reaction R01067 (MC28_2514, MC28_2827), as in step 8 of reaction sequence 1.
(8) D-Erythrose 4-phosphate + Glycerone phosphate => Sedoheptulose 1,7-bisphosphate. Sedoheptulose 1,7-bisphosphate <=> Glycerone phosphate + D-Erythrose 4-phosphate (R01829, EC 4.1.2.13). Catalysed by fructose-bisphosphate aldolase, class II: fba, MC28_G013.
(9) From the product of step 7: D-Erythrose 4-phosphate + D-Fructose 6-phosphate <=> Sedoheptulose 7-phosphate + D-Glyceraldehyde 3-phosphate. Reaction R08575 (tal2, tal), as in step 7 of reaction sequence 1.
(10) From the product of step 8: Sedoheptulose 1,7-bisphosphate => Sedoheptulose 7-phosphate. Reaction R01845. No gene is listed for this step.
(11) Sedoheptulose 7-phosphate + D-Glyceraldehyde 3-phosphate <=> D-Ribose 5-phosphate + D-Xylulose 5-phosphate. Reaction R01641 (MC28_2514, MC28_2827), as in step 6 of reaction sequence 1.
(12) D-Ribose 5-phosphate <=> D-Ribulose 5-phosphate. Reaction R01056 (rpiA, MC28_4555), as in step 5 of reaction sequence 1.
(13) From the product of step 11: D-Xylulose 5-phosphate <=> D-Ribulose 5-phosphate. Reaction R01529 (MC28_3083), as in step 4 of reaction sequence 1.
(14) D-Ribulose 5-phosphate => D-Ribulose 1,5-bisphosphate. Reaction R01523. No gene is listed for this step.

Reaction sequence 10 (genes listed for only part of it):
(1) Acetyl-CoA <=> Pyruvate. 2 Reduced ferredoxin + Acetyl-CoA + CO2 + 2 H+ <=> 2 Oxidized ferredoxin + Pyruvate + CoA (R01196, EC 1.2.7.11). Catalysed by 2-oxoglutarate/2-oxoacid ferredoxin oxidoreductase subunit alpha: MC28_2943; 2-oxoglutarate/2-oxoacid ferredoxin oxidoreductase subunit beta: MC28_2942.
(2) Pyruvate => Phosphoenolpyruvate. Reaction R00199 or R00206. No gene is listed for this step.
(3) Phosphoenolpyruvate => Oxaloacetate. Reaction R00345. No gene is listed for this step.
  Alternative to steps 2-3: Pyruvate => Oxaloacetate. ATP + Pyruvate + HCO3- <=> ADP + Orthophosphate + Oxaloacetate (R00344, EC 6.4.1.1). Catalysed by pyruvate carboxylase: MC28_3232.
(4) Oxaloacetate <=> (S)-Malate. Reaction R00342 (mdh), as in step 10 of reaction sequence 3.
(5) (S)-Malate <=> Fumarate. Reaction R01082 (MC28_5148, fumC), as in step 9 of reaction sequence 3.
(6) Fumarate <=> Succinate. Reaction R02164 (sdhA, sdhB, MC28_3796), as in step 8 of reaction sequence 3.
(7) Succinate <=> Succinyl-CoA. Reaction R00405 (sucD, sucC), as in step 7 of reaction sequence 3.
(8) Succinyl-CoA <=> 2-Oxoglutarate. Reaction R01197 (MC28_2943, MC28_2942), as in the alternative to steps 4-5 of reaction sequence 3.
(9) 2-Oxoglutarate <=> Isocitrate. Reaction R00267 (icd), as in step 3 of reaction sequence 3.
(10) Isocitrate => cis-Aconitate. Reaction R01900 (MC28_2762), as in step 2 of reaction sequence 3.
(11) cis-Aconitate => Citrate. Reaction R01325 (MC28_2762), as in step 2 of reaction sequence 3.
(12) Citrate => (3S)-Citryl-CoA. Reaction R01322. No gene is listed for this step.
(13) (3S)-Citryl-CoA => Oxaloacetate + Acetyl-CoA. Reaction R00354. No gene is listed for this step.

Reaction sequence 11 (genes listed for only part of it):
(1) 3-Phospho-D-glycerate => 3-Phosphonooxypyruvate. 3-Phospho-D-glycerate + NAD+ <=> 3-Phosphonooxypyruvate + NADH + H+ (R01513, EC 1.1.1.95). Catalysed by D-3-phosphoglycerate dehydrogenase / 2-oxoglutarate reductase: MC28_2390.
(2) 3-Phosphonooxypyruvate => O-Phospho-L-serine. O-Phospho-L-serine + 2-Oxoglutarate <=> 3-Phosphonooxypyruvate + L-Glutamate (R04173, EC 2.6.1.52). Catalysed by phosphoserine aminotransferase: serC (MC28_2391).
(3) O-Phospho-L-serine => L-Serine. Reaction R00582. No gene is listed for this step.

Further reactions:
  Acetyl-CoA => Malonyl-CoA. ATP + Acetyl-CoA + HCO3- <=> ADP + Orthophosphate + Malonyl-CoA (R00742, EC 6.4.1.2). Catalysed by acetyl-CoA carboxylase, biotin carboxylase subunit: MC28_3476; acetyl-CoA carboxylase carboxyl transferase subunit beta: accD (MC28_3879); acetyl-CoA carboxylase biotin carboxyl carrier protein: MC28_1731.
  (S)-Methylmalonyl-CoA => (R)-Methylmalonyl-CoA. (R)-Methylmalonyl-CoA <=> (S)-Methylmalonyl-CoA (R02765, EC 5.1.99.1). Catalysed by methylmalonyl-CoA/ethylmalonyl-CoA epimerase: MC28_1120.
  Crotonoyl-CoA <=> (S)-3-Hydroxybutanoyl-CoA. (S)-3-Hydroxybutanoyl-CoA <=> Crotonoyl-CoA + H2O (R03026, EC 4.2.1.150). Catalysed by short-chain-enoyl-CoA hydratase: MC28_1733.
  (S)-3-Hydroxybutanoyl-CoA <=> Acetoacetyl-CoA. (S)-3-Hydroxybutanoyl-CoA + NAD+ <=> Acetoacetyl-CoA + NADH + H+ (R01975, EC 1.1.1.35). Catalysed by 3-hydroxyacyl-CoA dehydrogenase: MC28_4274.
  Acetoacetyl-CoA <=> Acetyl-CoA. 2 Acetyl-CoA <=> CoA + Acetoacetyl-CoA (R00238, EC 2.3.1.9). Catalysed by acetyl-CoA C-acetyltransferase: MC28_2773, MC28_3314, MC28_4580.
  Acetoacetyl-CoA <=> (R)-3-Hydroxybutanoyl-CoA. (R)-3-Hydroxybutanoyl-CoA + NADP+ <=> Acetoacetyl-CoA + NADPH + H+ (R01977, EC 1.1.1.36). Catalysed by acetoacetyl-CoA reductase: MC28_0545.
  (R)-3-Hydroxybutanoyl-CoA <=> Crotonoyl-CoA. (R)-3-Hydroxybutanoyl-CoA <=> Crotonoyl-CoA + H2O (R03027, EC 4.2.1.55). Catalysed by 3-hydroxybutyryl-CoA dehydratase: MC28_0541, MC28_2388.
  (2S)-Ethylmalonyl-CoA <=> (2R)-Ethylmalonyl-CoA (R09979, EC 5.1.99.1). Catalysed by methylmalonyl-CoA/ethylmalonyl-CoA epimerase: MC28_1120.
  Hydrogen peroxide => Oxygen. 2 Hydrogen peroxide <=> Oxygen + 2 H2O (R00009, EC 1.11.1.6). Catalysed by catalase: MC28_0374, MC28_2206.
  Glycine => L-Serine. 5,10-Methylenetetrahydrofolate + Glycine + H2O <=> Tetrahydrofolate + L-Serine (R00945, EC 2.1.2.1). Catalysed by glycine hydroxymethyltransferase: glyA (MC28_4553).
  (S)-Malate <=> Pyruvate. (S)-Malate + NAD+ <=> Pyruvate + CO2 + NADH + H+ (R00214, EC 1.1.1.38). Catalysed by malate dehydrogenase (oxaloacetate-decarboxylating): MC28_0991, ytsJ (MC28_3881), MC28_5302.
  Acetate => Acetyl-CoA. ATP + Acetate + CoA <=> AMP + Diphosphate + Acetyl-CoA (R00235, EC 6.2.1.1). Catalysed by acetyl-CoA synthetase: MC28_1735, MC28_3923, MC28_3942.
  Formate + Tetrahydrofolate => 10-Formyltetrahydrofolate. Tetrahydrofolate + Formate + ATP <=> ADP + Orthophosphate + 10-Formyltetrahydrofolate (R00943, EC 6.3.4.3). Catalysed by formate--tetrahydrofolate ligase: fhs (MC28_1323).
  10-Formyltetrahydrofolate => 5,10-Methenyltetrahydrofolate. 5,10-Methenyltetrahydrofolate + H2O <=> 10-Formyltetrahydrofolate + H+ (R01655, EC 3.5.4.9). Catalysed by methylenetetrahydrofolate dehydrogenase (NADP+) / methenyltetrahydrofolate cyclohydrolase: folD (MC28_3473).
  5,10-Methenyltetrahydrofolate => 5,10-Methylenetetrahydrofolate. 5,10-Methylenetetrahydrofolate + NADP+ <=> 5,10-Methenyltetrahydrofolate + NADPH (R01220, EC 1.5.1.5). Catalysed by methylenetetrahydrofolate dehydrogenase (NADP+) / methenyltetrahydrofolate cyclohydrolase: folD.
  Propanoyl-CoA => Propenoyl-CoA. Electron-transferring flavoprotein + Propanoyl-CoA <=> Reduced electron-transferring flavoprotein + Propenoyl-CoA (R04432, EC 1.3.8.1). Catalysed by butyryl-CoA dehydrogenase: acdA (MC28_4577).
  3-Oxopropanoate => Acetyl-CoA. 3-Oxopropanoate + CoA + NAD+ <=> Acetyl-CoA + CO2 + NADH + H+ (R00705, EC 1.2.1.18, 1.2.1.27). Catalysed by malonate-semialdehyde dehydrogenase (acetylating) / methylmalonate-semialdehyde dehydrogenase: iolA3 (MC28_G010).
  3-Oxopropanoate => Acetyl-CoA. 3-Oxopropanoate + CoA + NADP+ <=> Acetyl-CoA + CO2 + NADPH + H+ (R00706, EC 1.2.1.18). Catalysed by malonate-semialdehyde dehydrogenase (acetylating) / methylmalonate-semialdehyde dehydrogenase: iolA3.
  2-Dehydro-3-deoxy-D-gluconate => 2-Dehydro-3-deoxy-6-phospho-D-gluconate. ATP + 2-Dehydro-3-deoxy-D-gluconate <=> ADP + 2-Dehydro-3-deoxy-6-phospho-D-gluconate (R01541, EC 2.7.1.45). Catalysed by 2-dehydro-3-deoxygluconokinase: MC28_4134.
  Glycerone => Glycerone phosphate. ATP + Glycerone <=> ADP + Glycerone phosphate (R01011, EC 2.7.1.29). Catalysed by triose/dihydroxyacetone kinase / FAD-AMP lyase (cyclizing): MC28_0219.
  Oxaloacetate => Phosphoenolpyruvate. ATP + Oxaloacetate <=> ADP + Phosphoenolpyruvate + CO2 (R00341, EC 4.1.1.49). Catalysed by phosphoenolpyruvate carboxykinase (ATP): pckA (MC28_4054).
  D-Ribose 5-phosphate <=> 5-Phospho-alpha-D-ribose 1-diphosphate. ATP + D-Ribose 5-phosphate <=> AMP + 5-Phospho-alpha-D-ribose 1-diphosphate (R01049, EC 2.7.6.1). Catalysed by ribose-phosphate pyrophosphokinase: prs (MC28_4765).
  Pyruvate => Acetyl-CoA. Pyruvate + CoA + NAD+ <=> Acetyl-CoA + CO2 + NADH + H+ (R00209, EC 1.2.1.104). Catalysed by pyruvate dehydrogenase E1 component subunit alpha: pdhA (MC28_3261); pyruvate dehydrogenase E1 component subunit beta: pdhB (MC28_3260); dihydrolipoyl dehydrogenase: MC28_1964, MC28_3258, MC28_3454; pyruvate dehydrogenase E2 component (dihydrolipoyllysine-residue acetyltransferase): MC28_1965, MC28_3259.
  Butanoyl-CoA => Crotonoyl-CoA. Butanoyl-CoA + FAD <=> FADH2 + Crotonoyl-CoA (R01175, EC 1.3.8.1). Catalysed by butyryl-CoA dehydrogenase: acdA.
  (S)-3-Hydroxybutanoyl-CoA <=> Acetoacetyl-CoA. (S)-3-Hydroxybutanoyl-CoA + NADP+ <=> Acetoacetyl-CoA + NADPH + H+ (R01976, EC 1.1.1.157). Catalysed by 3-hydroxybutyryl-CoA dehydrogenase: MC28_4579.
  D-Glyceraldehyde 3-phosphate => 3-Phospho-D-glycerate. D-Glyceraldehyde 3-phosphate + NADP+ + H2O <=> 3-Phospho-D-glycerate + NADPH + H+ (R01058, EC 1.2.1.9). Catalysed by glyceraldehyde-3-phosphate dehydrogenase (NADP+): MC28_0127.
  2-Oxoglutarate => Succinyl-CoA. 2-Oxoglutarate + CoA + NAD+ <=> Succinyl-CoA + CO2 + NADH + H+ (R08549, EC 1.2.1.105). Catalysed by 2-oxoglutarate dehydrogenase E1 component: odhA; dihydrolipoyl dehydrogenase: MC28_1964, MC28_3258, MC28_3454; 2-oxoglutarate dehydrogenase E2 component (dihydrolipoamide succinyltransferase): MC28_0483.
  alpha-D-Glucose 6-phosphate <=> beta-D-Fructose 6-phosphate (R02740, EC 5.3.1.9). Catalysed by glucose-6-phosphate isomerase: pgi.
  L-Serine => Ammonia + Pyruvate. L-Serine <=> Pyruvate + Ammonia (R00220, EC 4.3.1.17, 4.3.1.19). Catalysed by L-serine dehydratase: MC28_1088, MC28_3430, MC28_G078; threonine dehydratase: MC28_1036, MC28_5101, MC28_F241.
  Ammonia => Carbamoyl phosphate. ATP + Ammonia + HCO3- <=> ADP + Carbamoyl phosphate + H2O (R00150, EC 2.7.2.2). Catalysed by carbamate kinase: MC28_5090.
  Formate => CO2. Formate + NAD+ <=> H+ + CO2 + NADH (R00519, EC 1.17.1.9). Catalysed by formate dehydrogenase major subunit: yrhE (MC28_2722), MC28_5313.
  D-Gluconic acid => 6-Phospho-D-gluconate. ATP + D-Gluconic acid <=> ADP + 6-Phospho-D-gluconate (R01737, EC 2.7.1.12). Catalysed by gluconokinase: MC28_2510, gntK (MC28_G252).
  Formamide => Formate + Ammonia. Formamide + H2O <=> Formate + Ammonia (R00524, EC 3.5.1.49). Catalysed by formamidase: amiF (MC28_3224).
  Links beta-D-Glucose and D-Glucono-1,5-lactone. beta-D-Glucose + NAD+ <=> D-Glucono-1,5-lactone + NADH + H+ (R01520, EC 1.1.1.47). Catalysed by glucose 1-dehydrogenase: MC28_3995.
  Links beta-D-Glucose and D-Glucono-1,5-lactone. beta-D-Glucose + NADP+ <=> D-Glucono-1,5-lactone + NADPH + H+ (R01521, EC 1.1.1.47). Catalysed by glucose 1-dehydrogenase: MC28_3995.

Name of this pathway: Carbon metabolism - Bacillus thuringiensis MC28
KEGG pathway btm01200
Class: Pathway map

Modules complete in this genome:
  Cysteine biosynthesis, serine => cysteine (M00021)
  Citrate cycle, first carbon oxidation, oxaloacetate => 2-oxoglutarate (M00010)
  Citrate cycle, second carbon oxidation, 2-oxoglutarate => oxaloacetate (M00011)
  Glyoxylate cycle (M00012)
  Glycolysis, core module involving three-carbon compounds (M00002)
  Pentose phosphate pathway (Pentose phosphate cycle) (M00004)
  PRPP biosynthesis, ribose-5P => PRPP (M00005)
  Pentose phosphate pathway, oxidative phase, glucose-6P => ribulose-5P (M00006)
  Glycolysis (Embden-Meyerhof pathway), glucose => pyruvate (M00001)
  Pentose phosphate pathway, non-oxidative phase, fructose-6P => ribose-5P (M00007)
  Citrate cycle (TCA cycle, Krebs cycle) (M00009)
  Glycine cleavage system (M00621)
  Phosphate acetyltransferase-acetate kinase pathway, acetyl-CoA => acetate (M00579)
  Pyruvate oxidation, pyruvate => acetyl-CoA (M00307)
  Methylcitrate cycle (M00982)
